Naphthalene degradation in Bacillus subtilis subsp. subtilis str. 168
Subsystem of iBsu1147_modify (tibbdc/ecBSU1), a genome-scale metabolic model of Bacillus subtilis subsp. subtilis str. 168. It holds 4 reactions and 2 genes.
The model file names no subsystems; reactions are grouped by the subsystem or pathway that their identifiers have in BiGG, VMH, KEGG or MetaCyc, so a group may be only a fragment of its pathway.

- 2-Methylnaphthalene + Fumarate → Naphthyl-2-methyl-succinic acid in the cytosol. Spore photoproduct lyase (EC 4.1.99.-), encoded by splB [BSU13930].
- 2 H+ + 3-Methylsalicylate + NADH + Oxygen → 2,3-Dihydroxytoluene + CO2 + H2O + NAD+ in the cytosol. Salicylate hydroxylase (EC 1.14.13.1), encoded by flvM [BSU07230].
- 4-Hydroxymethylsalicylate + 2 H+ + NADH + Oxygen → 4-Hydroxymethylcatechol + CO2 + H2O + NAD+ in the cytosol. Salicylate hydroxylase (EC 1.14.13.1), encoded by flvM [BSU07230].
- 2 H+ + 4-Methylsalicylate + NADH + Oxygen → 4-Methylcatechol + CO2 + H2O + NAD+ in the cytosol. Salicylate hydroxylase (EC 1.14.13.1), encoded by flvM [BSU07230].